One subsystem of workspaceFinalTests12thSep (franciscozorrilla/Chalmers-iGEM2018), a genome-scale metabolic model of an organism or community that the file does not name: 73 reactions.

1. HMR_0486, EC 2.3.1.15
   lauroyl-CoA + sn-glycerol-3-phosphate => 1-acylglycerol-3P-laur + CoA  (system)

2. HMR_0487, EC 2.3.1.15
   sn-glycerol-3-phosphate + tridecanoyl-CoA => 1-acylglycerol-3P-tridec + CoA  (system)

3. HMR_0488, EC 2.3.1.15
   myristoyl-CoA + sn-glycerol-3-phosphate => 1-acylglycerol-3P-myrist + CoA  (system)

4. HMR_0489, EC 2.3.1.15
   (9E)-tetradecenoyl-CoA + sn-glycerol-3-phosphate => 1-acylglycerol-3P-9-tetrade + CoA  (system)

5. HMR_0490, EC 2.3.1.15
   (7Z)-tetradecenoyl-CoA + sn-glycerol-3-phosphate => 1-acylglycerol-3P-7-tetrade + CoA  (system)

6. HMR_0491, EC 2.3.1.15
   5-tetradecenoyl-CoA + sn-glycerol-3-phosphate => 1-acylglycerol-3P-5-tetrade + CoA  (system)

7. HMR_0492, EC 2.3.1.15
   pentadecanoyl-CoA + sn-glycerol-3-phosphate => 1-acylglycerol-3P-pentade + CoA  (system)

8. HMR_0493, EC 2.3.1.15
   palmitoyl-CoA + sn-glycerol-3-phosphate => 1-acylglycerol-3P-palm + CoA  (system)

9. HMR_0494, EC 2.3.1.15
   palmitoleoyl-CoA + sn-glycerol-3-phosphate => 1-acylglycerol-3P-palmn + CoA  (system)

10. HMR_0495, EC 2.3.1.15
   7-hexadecenoyl-CoA + sn-glycerol-3-phosphate => 1-acylglycerol-3P-7-hexade + CoA  (system)

11. HMR_0496, EC 2.3.1.15
   heptadecanoyl-CoA + sn-glycerol-3-phosphate => 1-acylglycerol-3P-heptade + CoA  (system)

12. HMR_0497, EC 2.3.1.15
   (10Z)-heptadecenoyl-CoA + sn-glycerol-3-phosphate => 1-acylglycerol-3P-10-heptade + CoA  (system)

13. HMR_0498, EC 2.3.1.15
   9-heptadecenoyl-CoA + sn-glycerol-3-phosphate => 1-acylglycerol-3P-9-heptade + CoA  (system)

14. HMR_0499, EC 2.3.1.15
   sn-glycerol-3-phosphate + stearoyl-CoA => 1-acylglycerol-3P-stea + CoA  (system)

15. HMR_0500, EC 2.3.1.15
   (13Z)-octadecenoyl-CoA + sn-glycerol-3-phosphate => 1-acylglycerol-3P-13-octade + CoA  (system)

16. HMR_0501, EC 2.3.1.15
   cis-vaccenoyl-CoA + sn-glycerol-3-phosphate => 1-acylglycerol-3P-cis-vac + CoA  (system)

17. HMR_0502, EC 2.3.1.15
   oleoyl-CoA + sn-glycerol-3-phosphate => 1-acylglycerol-3P-ol + CoA  (system)

18. HMR_0503, EC 2.3.1.15
   (9E)-octadecenoyl-CoA + sn-glycerol-3-phosphate => 1-acylglycerol-3P-9-octade + CoA  (system)

19. HMR_0504, EC 2.3.1.15
   (7Z)-octadecenoyl-CoA + sn-glycerol-3-phosphate => 1-acylglycerol-3P-7-octade + CoA  (system)

20. HMR_0505, EC 2.3.1.15
   (6Z,9Z)-octadecadienoyl-CoA + sn-glycerol-3-phosphate => 1-acylglycerol-3P-6,9-octa + CoA  (system)

21. HMR_0506, EC 2.3.1.15
   nonadecanoyl-CoA + sn-glycerol-3-phosphate => 1-acylglycerol-3P-nanode + CoA  (system)

22. HMR_0507, EC 2.3.1.15
   eicosanoyl-CoA + sn-glycerol-3-phosphate => 1-acylglycerol-3P-eico + CoA  (system)

23. HMR_0508, EC 2.3.1.15
   (13Z)-eicosenoyl-CoA + sn-glycerol-3-phosphate => 1-acylglycerol-3P-13-eicose + CoA  (system)

24. HMR_0509, EC 2.3.1.15
   (11Z)-eicosenoyl-CoA + sn-glycerol-3-phosphate => 1-acylglycerol-3P-11-eico + CoA  (system)

25. HMR_0510, EC 2.3.1.15
   9-eicosenoyl-CoA + sn-glycerol-3-phosphate => 1-acylglycerol-3P-9-eicose + CoA  (system)

26. HMR_0511, EC 2.3.1.15
   (8Z,11Z)-eicosadienoyl-CoA + sn-glycerol-3-phosphate => 1-acylglycerol-3P-8,11-eico + CoA  (system)

27. HMR_0512, EC 2.3.1.15
   (5Z,8Z,11Z)-eicosatrienoyl-CoA + sn-glycerol-3-phosphate => 1-acylglycerol-3P-5,8,11-eico + CoA  (system)

28. HMR_0513, EC 2.3.1.15
   heneicosanoyl-CoA + sn-glycerol-3-phosphate => 1-acylglycerol-3P-heneico + CoA  (system)

29. HMR_0514, EC 2.3.1.15
   docosanoyl-CoA + sn-glycerol-3-phosphate => 1-acylglycerol-3P-docosa + CoA  (system)

30. HMR_0515, EC 2.3.1.15
   (13Z)-docosenoyl-CoA + sn-glycerol-3-phosphate => 1-acylglycerol-3P-13-docose + CoA  (system)

31. HMR_0516, EC 2.3.1.15
   (11Z)-docosenoyl-CoA + sn-glycerol-3-phosphate => 1-acylglycerol-3P-11-docose + CoA  (system)

32. HMR_0517, EC 2.3.1.15
   sn-glycerol-3-phosphate + tricosanoyl-CoA => 1-acylglycerol-3P-trico + CoA  (system)

33. HMR_0518, EC 2.3.1.15
   sn-glycerol-3-phosphate + tetracosanoyl-CoA => 1-acylglycerol-3P-tetraco + CoA  (system)

34. HMR_0519, EC 2.3.1.15
   (15Z)-tetracosenoyl-CoA + sn-glycerol-3-phosphate => 1-acylglycerol-3P-15-tetra + CoA  (system)

35. HMR_0520, EC 2.3.1.15
   hexacosanoyl-CoA + sn-glycerol-3-phosphate => 1-acylglycerol-3P-hexacosa + CoA  (system)

36. HMR_0521, EC 2.3.1.15
   hexacosenoyl-CoA + sn-glycerol-3-phosphate => 1-acylglycerol-3P-hexecose + CoA  (system)

37. HMR_0522, EC 2.3.1.15
   linolenoyl-CoA + sn-glycerol-3-phosphate => 1-acylglycerol-3P-linolen + CoA  (system)

38. HMR_0523, EC 2.3.1.15
   (6Z,9Z,12Z,15Z)-octadecatetraenoyl-CoA + sn-glycerol-3-phosphate => 1-acylglycerol-3P-6,9,12,15-octa + CoA  (system)

39. HMR_0524, EC 2.3.1.15
   (8Z,11Z,14Z,17Z)-eicosatetraenoyl-CoA + sn-glycerol-3-phosphate => 1-acylglycerol-3P-8,11,14,17-eico + CoA  (system)

40. HMR_0525, EC 2.3.1.15
   (5Z,8Z,11Z,14Z,17Z)-eicosapentaenoyl-CoA + sn-glycerol-3-phosphate => 1-acylglycerol-3P-5,8,11,14,17-eico + CoA  (system)

41. HMR_0526, EC 2.3.1.15
   (7Z,10Z,13Z,16Z,19Z)-docosapentaenoyl-CoA + sn-glycerol-3-phosphate => 1-acylglycerol-3P-7,10,13,16,19-docosa + CoA  (system)

42. HMR_0527, EC 2.3.1.15
   (9Z,12Z,15Z,18Z,21Z)-tetracosapentaenoyl-CoA + sn-glycerol-3-phosphate => 1-acylglycerol-3P-9,12,15,18,21-tetra + CoA  (system)

43. HMR_0528, EC 2.3.1.15
   (6Z,9Z,12Z,15Z,18Z,21Z)-tetracosahexaenoyl-CoA + sn-glycerol-3-phosphate => 1-acylglycerol-3P-6,9,12,15,18,21-tetra + CoA  (system)

44. HMR_0529, EC 2.3.1.15
   (4Z,7Z,10Z,13Z,16Z,19Z)-docosahexaenoyl-CoA + sn-glycerol-3-phosphate => 1-acylglycerol-3P-4,7,10,13,16,19-doco + CoA  (system)

45. HMR_0530, EC 2.3.1.15
   (11Z,14Z,17Z)-eicosatrienoyl-CoA + sn-glycerol-3-phosphate => 1-acylglycerol-3P-11,14,17-eico + CoA  (system)

46. HMR_0531, EC 2.3.1.15
   13,16,19-docosatrienoyl-CoA + sn-glycerol-3-phosphate => 1-acylglycerol-3P-13,16,19-doco + CoA  (system)

47. HMR_0532, EC 2.3.1.15
   10,13,16,19-docosatetraenoyl-CoA + sn-glycerol-3-phosphate => 1-acylglycerol-3P-10,13,16,19-doco + CoA  (system)

48. HMR_0533, EC 2.3.1.15
   12,15,18,21-tetracosatetraenoyl-CoA + sn-glycerol-3-phosphate => 1-acylglycerol-3P-12,15,18,21-tetra + CoA  (system)

49. HMR_0534, EC 2.3.1.15
   linoleoyl-CoA + sn-glycerol-3-phosphate => 1-acylglycerol-3P-lin + CoA  (system)

50. HMR_0535, EC 2.3.1.15
   gamma-linolenoyl-CoA + sn-glycerol-3-phosphate => 1-acylglycerol-3P-gamma-lin + CoA  (system)

51. HMR_0536, EC 2.3.1.15
   dihomo-gamma-linolenoyl-CoA + sn-glycerol-3-phosphate => 1-acylglycerol-3P-dihomo-gamma + CoA  (system)

52. HMR_0537, EC 2.3.1.15
   arachidonyl-CoA + sn-glycerol-3-phosphate => 1-acylglycerol-3P-arach + CoA  (system)

53. HMR_0538, EC 2.3.1.15
   (7Z,10Z,13Z,16Z)-docosatetraenoyl-CoA + sn-glycerol-3-phosphate => 1-acylglycerol-3P-7,10,13,16-docosa + CoA  (system)

54. HMR_0539, EC 2.3.1.15
   (9Z,12Z,15Z,18Z)-tetracosatetraenoyl-CoA + sn-glycerol-3-phosphate => 1-acylglycerol-3P-9,12,15,18-tetraco + CoA  (system)

55. HMR_0540, EC 2.3.1.15
   (6Z,9Z,12Z,15Z,18Z)-tetracosapentaenoyl-CoA + sn-glycerol-3-phosphate => 1-acylglycerol-3P-6,9,12,15,18-tetraco + CoA  (system)

56. HMR_0541, EC 2.3.1.15
   (4Z,7Z,10Z,13Z,16Z)-docosapentaenoyl-CoA + sn-glycerol-3-phosphate => 1-acylglycerol-3P-4,7,10,13,16-docosa + CoA  (system)

57. HMR_0542, EC 2.3.1.15
   (11Z,14Z)-eicosadienoyl-CoA + sn-glycerol-3-phosphate => 1-acylglycerol-3P-11,14-eicosa + CoA  (system)

58. HMR_0543, EC 2.3.1.15
   (13Z,16Z)-docosadienoyl-CoA + sn-glycerol-3-phosphate => 1-acylglycerol-3P-13,16-docosa + CoA  (system)

59. HMR_0544, EC 2.3.1.15
   10,13,16-docosatrienoyl-CoA + sn-glycerol-3-phosphate => 1-acylglycerol-3P-10,13,16-docosa + CoA  (system)

60. HMR_0673, EC 2.7.1.94
   1-acylglycerol-LD-TG1 pool + ATP => 1-acylglycerol-3P-LD-TG1 pool + ADP  (system)

61. HMR_0588, EC 2.3.1.51
   1-acylglycerol-3P-LD-TG1 pool + acyl-CoA-LD-TG2 pool => CoA + phosphatidate-LD-TAG pool  (system)

62. HMR_0596, EC 3.1.3.4
   H2O + phosphatidate-LD-TAG pool => 1,2-diacylglycerol-LD-TAG pool + Pi  (system)

63. HMR_0674, EC 2.7.1.94
   1-acylglycerol-LD-PC pool + ATP => 1-acylglycerol-3P-LD-PC pool + ADP  (system)

64. HMR_0675, EC 2.7.1.94
   1-acylglycerol-LD-PE pool + ATP => 1-acylglycerol-3P-LD-PE pool + ADP  (system)

65. HMR_0676, EC 2.7.1.94
   1-acylglycerol-LD-PS pool + ATP => 1-acylglycerol-3P-LD-PS pool + ADP  (system)

66. HMR_0677, EC 2.7.1.94
   1-acylglycerol-LD-PI pool + ATP => 1-acylglycerol-3P-LD-PI pool + ADP  (system)

67. Acylglycerol Kinase, EC 2.7.1.94
   1-acylglycerol-LD-SM pool + ATP => 1-acylglycerol-3P-LD-SM pool + ADP  (system)

68. HMR_4390, EC 3.1.3.1
   DHAP + H2O => glycerone + Pi  (system)

69. HMR_5254, EC 3.1.1.4
   H2O + PC-LD pool => 2-lysolecithin pool + fatty acid-LD-PC pool  (system)

70. HMR_7599, EC 2.7.8.1
   1-alkyl-2-acylglycerol + CDP-ethanolamine => 1-alkyl-2-acylglycerophosphoethanolamine + CMP  (system)

71. HMR_0453, EC 1.1.1.1, 1.1.1.2, 1.1.1.21, 1.1.1.72
   glyceraldehyde + H+ + NADPH <=> glycerol + NADP+  (system)

72. HMR_0458, EC 1.1.1.1, 1.1.1.2, 1.1.1.21, 1.1.1.72
   glycerol + NADP+ => glyceraldehyde + H+ + NADPH  (system)

73. HMR_0456, EC 1.2.1.3
   glyceraldehyde + H2O + NAD+ => glycerate + H+ + NADH  (system)

Subsystem: Glycerolipid metabolism